One subsystem of AGORA 1.03 Staphylococcus warneri SG1, a genome-scale metabolic model of Staphylococcus warneri SG1: 24 reactions and 24 genes.

- Citrate <-> Isocitrate in the cytosol. Aconitase (EC 4.2.1.3), encoded by 1194526.3.peg.1370.
- cis-Aconitate + H2O <-> Isocitrate in the cytosol. aconitase (half-reaction B, Isocitrate hydro-lyase) (EC 4.2.1.3), encoded by g.31042.CDS.1321 and unknown gene.
- Isocitrate + NADP+ -> 2-Oxoglutarate + CO2 + NADPH in the cytosol. Isocitrate Dehydrogenase (NADP), encoded by 1194526.3.peg.1060.
- CO2 + Reduced ferredoxin + Succinyl-CoA <-> 2-Oxoglutarate + CoA + Oxidized ferredoxin + H+ in the cytosol. 2-oxoglutarate synthase (rev), encoded by 1194526.3.peg.1428 or 1194526.3.peg.1429.
- 2-Oxoglutarate + H+ + Thiamine diphosphate -> 3-Carboxy-1-hydroxypropyl-ThPP + CO2 in the cytosol. 2-oxoglutarate dehydrogenase, encoded by g.31042.CDS.1183.
- 3-Carboxy-1-hydroxypropyl-ThPP + lipoamide <-> S-Succinyldihydrolipoamide + Thiamine diphosphate in the cytosol. 3-Carboxy-1-hydroxypropyl-ThPP:lipoamide, encoded by g.31042.CDS.1183.
- Citrate <-> cis-Aconitate + H2O in the cytosol. aconitase (half-reaction A, Citrate hydro-lyase) (EC 4.2.1.3), encoded by unknown gene and g.31042.CDS.1321.
- Citrate + CoA + H+ <-> Acetyl-CoA + H2O + Oxaloacetate in the cytosol. Oxaloacetate synthase, reversible, encoded by 1194526.3.peg.1059.
- (S)-malate(2-) + NAD+ <-> H+ + NADH + Oxaloacetate in the cytosol. Malate Dehydrogenase (EC 1.1.1.299, 1.1.1.37), encoded by 1194526.3.peg.1965.
- ITP(3-) + Oxaloacetate -> CO2 + IDP(3-) + Phosphoenolpyruvate in the cytosol. ITP oxaloacetate carboxy lyase adding ITP phosphoenolpyruvate forming, irreversible, encoded by g.31042.CDS.1596.
- ATP + Oxaloacetate <-> ADP + CO2 + Phosphoenolpyruvate in the cytosol. phosphoenolpyruvate carboxykinase, encoded by 1194526.3.peg.969.
- FADH2 + Ubiquinone-8 <-> FAD + Ubiquinol-8 in the cytosol. succinate dehyrdogenase, encoded by (g.31042.CDS.1078 and g.31042.CDS.1617) or g.31042.CDS.1233.
- Fumarate + Menaquinol 8 -> Menaquinone 8 + Succinate in the cytosol. fumarate reductase, encoded by 1194526.3.peg.1618 and 1194526.3.peg.1619 and 1194526.3.peg.1620.
- (S)-malate(2-) + Menaquinone 8 -> Menaquinol 8 + Oxaloacetate in the cytosol. Malate dehydrogenase (menaquinone 8 as acceptor), encoded by 1194526.3.peg.284 or 1194526.3.peg.537.
- Menaquinone 8 + Succinate -> Fumarate + Menaquinol 8 in the cytosol. succinate dehydrogenase (irreversible) (menaquinone8), encoded by 1194526.3.peg.1618 and 1194526.3.peg.1619.
- 2-Demethylmenaquinol 8 + Fumarate -> 2-Demethylmenaquinone 8 + Succinate in the cytosol. fumarate reductase (EC 1.3.99.1), encoded by 1194526.3.peg.1618 and 1194526.3.peg.1619 and 1194526.3.peg.1620.
- FAD + Succinate <-> FADH2 + Fumarate in the cytosol. succinate dehydrogenase (EC 1.3.5.1), encoded by g.31042.CDS.1078 and g.31042.CDS.1617 and g.31042.CDS.1233.
- Fumarate + Ubiquinol-8 -> Ubiquinone-8 + Succinate in the cytosol. fumarate reductase, no gene assigned.
- Ubiquinone-8 + Succinate -> Fumarate + Ubiquinol-8 in the cytosol. succinate dehydrogenase (irreversible), encoded by 1194526.3.peg.1618 and 1194526.3.peg.1619.
- Fumarate + H2O <-> (S)-malate(2-) in the cytosol. Fumarase (EC 4.2.1.2), encoded by 1194526.3.peg.942.
- FAD + (S)-malate(2-) -> FADH2 + Oxaloacetate in the cytosol. (S)-Malate:FAD oxidoreductase, irreversible, encoded by g.31042.CDS.107 or g.31042.CDS.188.
- (S)-malate(2-) + Ubiquinone-8 -> Oxaloacetate + Ubiquinol-8 in the cytosol. Malate dehydrogenase (ubiquinone 8 as acceptor), encoded by 1194526.3.peg.284 or 1194526.3.peg.537.
- ATP + CoA + Succinate <-> ADP + phosphate + Succinyl-CoA in the cytosol. succinyl-CoA synthetase (ADP-forming) (EC 6.2.1.5), encoded by 1194526.3.peg.1470 or 1194526.3.peg.1471.
- dihydrolipoamide + Succinyl-CoA -> S-Succinyldihydrolipoamide + CoA in the cytosol. succinyl-CoA:enzyme N6-(dihydrolipoyl)lysine S-succinyltransferase, irreversible, encoded by g.31042.CDS.1350.

Genes: g.31042.CDS.1183, 1194526.3.peg.1370, g.31042.CDS.1321, 1194526.3.peg.1618, 1194526.3.peg.1619, 1194526.3.peg.1620, 1194526.3.peg.942, 1194526.3.peg.1060, g.31042.CDS.107, g.31042.CDS.188, 1194526.3.peg.1965, 1194526.3.peg.284, 1194526.3.peg.537, g.31042.CDS.1596, 1194526.3.peg.1059, 1194526.3.peg.1428, 1194526.3.peg.1429, 1194526.3.peg.969, g.31042.CDS.1078, g.31042.CDS.1617, g.31042.CDS.1233, 1194526.3.peg.1470, 1194526.3.peg.1471, g.31042.CDS.1350

Subsystem: Citric acid cycle